Exchange and demand reactions in an organism or community that the file does not name
Subsystem of creole_kbase (oquinterol/GEMs-Phureja-Creole), a genome-scale metabolic model of an organism or community that the file does not name. It holds 17 reactions.

Boundary reactions, extracellular space, both ways: CO; K+; hn; Cl-; H+; Nitrate; NH3; CO2; Sulfate; Phosphate; Urea; O2; Sucrose; Nitrite; H2O.
Boundary reactions, cytosol, leaves the system: S-Adenosyl-4-methylthio-2-oxobutanoate; Biomass.